# 2-Oxocarboxylic acid metabolism - Tepidiforma flava
KEGG pathway tfla01210
Organism: Tepidiforma flava (Prokaryotes > Bacteria > Chloroflexota > Tepidiforma)
The steps and any description are KEGG's general ones. This genome's genes are matched to them by orthology.
Class: Pathway map

2-Oxocarboxylic acids, also called 2-oxo acids and alpha-keto acids, are the most elementary set of metabolites that includes pyruvate (2-oxopropanoate), 2-oxobutanoate, oxaloacetate (2-oxosuccinate) and 2-oxoglutarate. This diagram illustrates the architecture of chain extension and modification reaction modules for 2-oxocarboxylic acids. The chain extension module RM001 is a tricarboxylic pathway where acetyl-CoA derived carbon is used to extend the chain length by one. The chain modification modules RM002 (including RM032) and RM033, together with a reductive amination step (RC00006 or RC00036), generate basic and branched-chain amino acids, respectively. The modification module RM030 is used in the biosynthesis of glucosinolates, a class of plant secondary metabolites, for conversion to oxime followed by addition of thio-glucose moiety. Furthermore, the chain extension from 2-oxoadipate to 2-oxosuberate is followed by coenzyme B biosynthesis in methonogenic archaea.

Valine/isoleucine biosynthesis, pyruvate => valine / 2-oxobutanoate => isoleucine (module M00019, complete in this genome):
1) Pyruvate => (S)-2-Acetolactate. (S)-2-Acetolactate + CO2 <=> 2 Pyruvate (R00226, EC 2.2.1.6). Catalysed by acetolactate synthase I/II/III large subunit: ilvB (O0235_11005), O0235_12435; acetolactate synthase I/III small subunit: ilvN (O0235_11010).
2) (S)-2-Acetolactate <=> 3-Hydroxy-3-methyl-2-oxobutanoic acid (R05071, EC 1.1.1.86). Catalysed by ketol-acid reductoisomerase: ilvC (O0235_14570).
3) 3-Hydroxy-3-methyl-2-oxobutanoic acid => (R)-2,3-Dihydroxy-3-methylbutanoate. (R)-2,3-Dihydroxy-3-methylbutanoate + NADP+ <=> 3-Hydroxy-3-methyl-2-oxobutanoic acid + NADPH + H+ (R04440, EC 1.1.1.86). Catalysed by ketol-acid reductoisomerase: ilvC.
Alternative to steps 2-3: (S)-2-Acetolactate => (R)-2,3-Dihydroxy-3-methylbutanoate. (R)-2,3-Dihydroxy-3-methylbutanoate + NADP+ <=> (S)-2-Acetolactate + NADPH + H+ (R04439, EC 1.1.1.86). Catalysed by ketol-acid reductoisomerase: ilvC.
4) (R)-2,3-Dihydroxy-3-methylbutanoate => 3-Methyl-2-oxobutanoic acid. (R)-2,3-Dihydroxy-3-methylbutanoate <=> 3-Methyl-2-oxobutanoic acid + H2O (R04441, EC 4.2.1.9). Catalysed by dihydroxy-acid dehydratase: ilvD (O0235_13080).
5) 3-Methyl-2-oxobutanoic acid <=> L-Valine. L-Valine + 2-Oxoglutarate <=> 3-Methyl-2-oxobutanoic acid + L-Glutamate (R01214, EC 2.6.1.42). Catalysed by branched-chain amino acid aminotransferase: O0235_13655.
6) New starting compound: 2-Oxobutanoate => (S)-2-Aceto-2-hydroxybutanoate. Pyruvate + 2-Oxobutanoate <=> (S)-2-Aceto-2-hydroxybutanoate + CO2 (R08648, EC 2.2.1.6). Catalysed by acetolactate synthase I/II/III large subunit: ilvB, O0235_12435; acetolactate synthase I/III small subunit: ilvN.
7) (S)-2-Aceto-2-hydroxybutanoate <=> (R)-3-Hydroxy-3-methyl-2-oxopentanoate (R05069, EC 1.1.1.86). Catalysed by ketol-acid reductoisomerase: ilvC.
8) (R)-3-Hydroxy-3-methyl-2-oxopentanoate => (R)-2,3-Dihydroxy-3-methylpentanoate. (R)-2,3-Dihydroxy-3-methylpentanoate + NADP+ <=> (R)-3-Hydroxy-3-methyl-2-oxopentanoate + NADPH + H+ (R05068, EC 1.1.1.86). Catalysed by ketol-acid reductoisomerase: ilvC.
9) (R)-2,3-Dihydroxy-3-methylpentanoate => (S)-3-Methyl-2-oxopentanoic acid. (R)-2,3-Dihydroxy-3-methylpentanoate <=> (S)-3-Methyl-2-oxopentanoic acid + H2O (R05070, EC 4.2.1.9). Catalysed by dihydroxy-acid dehydratase: ilvD.
10) (S)-3-Methyl-2-oxopentanoic acid <=> L-Isoleucine. L-Isoleucine + 2-Oxoglutarate <=> (S)-3-Methyl-2-oxopentanoic acid + L-Glutamate (R02199, EC 2.6.1.42). Catalysed by branched-chain amino acid aminotransferase: O0235_13655.

Ornithine biosynthesis, glutamate => ornithine (module M00028, complete in this genome):
1) L-Glutamate => N-Acetyl-L-glutamate. Acetyl-CoA + L-Glutamate <=> CoA + N-Acetyl-L-glutamate (R00259, EC 2.3.1.1). Catalysed by glutamate N-acetyltransferase / amino-acid N-acetyltransferase: argJ (O0235_14350).
2) N-Acetyl-L-glutamate => N-Acetyl-L-glutamate 5-phosphate. ATP + N-Acetyl-L-glutamate <=> ADP + N-Acetyl-L-glutamate 5-phosphate (R02649, EC 2.7.2.8). Catalysed by acetylglutamate kinase: argB (O0235_14345).
3) N-Acetyl-L-glutamate 5-phosphate => N-Acetyl-L-glutamate 5-semialdehyde. N-Acetyl-L-glutamate 5-semialdehyde + Orthophosphate + NADP+ <=> N-Acetyl-L-glutamate 5-phosphate + NADPH + H+ (R03443, EC 1.2.1.38). Catalysed by N-acetyl-gamma-glutamyl-phosphate reductase: argC (O0235_14355).
4) N-Acetyl-L-glutamate 5-semialdehyde => N-Acetylornithine. N-Acetylornithine + 2-Oxoglutarate <=> N-Acetyl-L-glutamate 5-semialdehyde + L-Glutamate (R02283, EC 2.6.1.11). Catalysed by acetylornithine/N-succinyldiaminopimelate aminotransferase: O0235_14335.
5) N-Acetylornithine => L-Ornithine. N-Acetylornithine + L-Glutamate <=> L-Ornithine + N-Acetyl-L-glutamate (R02282, EC 2.3.1.35). Catalysed by glutamate N-acetyltransferase / amino-acid N-acetyltransferase: argJ.

Leucine biosynthesis, 2-oxoisovalerate => 2-oxoisocaproate (module M00432, complete in this genome):
1) 3-Methyl-2-oxobutanoic acid + Acetyl-CoA => alpha-Isopropylmalate. alpha-Isopropylmalate + CoA <=> Acetyl-CoA + 3-Methyl-2-oxobutanoic acid + H2O (R01213, EC 2.3.3.13). Catalysed by 2-isopropylmalate synthase: cimA (O0235_04680), O0235_08650.
2) alpha-Isopropylmalate => (2R,3S)-3-Isopropylmalate. alpha-Isopropylmalate <=> 2-Isopropylmaleate + H2O (R03968, EC 4.2.1.33). Catalysed by 3-isopropylmalate/(R)-2-methylmalate dehydratase large subunit: leuC (O0235_10225); 3-isopropylmalate/(R)-2-methylmalate dehydratase small subunit: leuD (O0235_10220). Then: (2R,3S)-3-Isopropylmalate <=> 2-Isopropylmaleate + H2O (R04001, EC 4.2.1.33). Catalysed by 3-isopropylmalate/(R)-2-methylmalate dehydratase large subunit: leuC; 3-isopropylmalate/(R)-2-methylmalate dehydratase small subunit: leuD.
3) (2R,3S)-3-Isopropylmalate => 4-Methyl-2-oxopentanoate. (2R,3S)-3-Isopropylmalate + NAD+ <=> (2S)-2-Isopropyl-3-oxosuccinate + NADH + H+ (R04426, EC 1.1.1.85). Catalysed by 3-isopropylmalate dehydrogenase: leuB (O0235_10200). Then: 4-Methyl-2-oxopentanoate + CO2 <=> (2S)-2-Isopropyl-3-oxosuccinate (R01652). Non-enzymatic.

Citrate cycle, first carbon oxidation, oxaloacetate => 2-oxoglutarate (module M00010, partly present):
1) Oxaloacetate + Acetyl-CoA => Citrate. Reaction R00351. No gene is listed for this step.
2) Citrate => Isocitrate. Citrate <=> cis-Aconitate + H2O (R01325, EC 4.2.1.3). Catalysed by aconitate hydratase: acnA (O0235_13510). Then: Isocitrate <=> cis-Aconitate + H2O (R01900, EC 4.2.1.3). Catalysed by aconitate hydratase: acnA. Alternatively: Citrate <=> Isocitrate (R01324, EC 4.2.1.3). Catalysed by aconitate hydratase: acnA.
3) Isocitrate => 2-Oxoglutarate. Isocitrate + NADP+ <=> Oxalosuccinate + NADPH + H+ (R01899, EC 1.1.1.42). Catalysed by isocitrate dehydrogenase: O0235_04560, O0235_13505. Then: Oxalosuccinate <=> 2-Oxoglutarate + CO2 (R00268, EC 1.1.1.42). Catalysed by isocitrate dehydrogenase: O0235_04560, O0235_13505. Alternatively: Isocitrate + NADP+ <=> 2-Oxoglutarate + CO2 + NADPH + H+ (R00267, EC 1.1.1.42). Catalysed by isocitrate dehydrogenase: O0235_04560, O0235_13505. Alternatively: Isocitrate + NAD+ <=> 2-Oxoglutarate + CO2 + NADH + H+ (R00709, EC 1.1.1.41). Catalysed by isocitrate dehydrogenase (NAD+): O0235_04840.

Isoleucine biosynthesis, pyruvate => 2-oxobutanoate (module M00535, partly present):
1) Pyruvate => (R)-2-Methylmalate. Reaction R07399. No gene is listed for this step.
2) (R)-2-Methylmalate => 2-Methylmaleate. (R)-2-Methylmalate <=> 2-Methylmaleate + H2O (R03896, EC 4.2.1.35). Catalysed by 3-isopropylmalate/(R)-2-methylmalate dehydratase large subunit: leuC; 3-isopropylmalate/(R)-2-methylmalate dehydratase small subunit: leuD.
3) 2-Methylmaleate => D-erythro-3-Methylmalate. 2-Methylmaleate + H2O <=> D-erythro-3-Methylmalate (R03898, EC 4.2.1.35). Catalysed by 3-isopropylmalate/(R)-2-methylmalate dehydratase large subunit: leuC; 3-isopropylmalate/(R)-2-methylmalate dehydratase small subunit: leuD.
4) D-erythro-3-Methylmalate => 2-Oxobutanoate. 2-Oxobutanoate + CO2 + NADH + H+ <=> D-erythro-3-Methylmalate + NAD+ (R00994, EC 1.1.1.85). Catalysed by 3-isopropylmalate dehydrogenase: leuB.

Further reactions:
L-Aspartate => 4-Phospho-L-aspartate. ATP + L-Aspartate <=> ADP + 4-Phospho-L-aspartate (R00480, EC 2.7.2.4). Catalysed by aspartate kinase: O0235_08235.
4-Phospho-L-aspartate => L-Aspartate 4-semialdehyde. L-Aspartate 4-semialdehyde + Orthophosphate + NADP+ <=> 4-Phospho-L-aspartate + NADPH + H+ (R02291, EC 1.2.1.11). Catalysed by aspartate-semialdehyde dehydrogenase: O0235_12980.
2-Oxoglutarate => Succinyl-CoA. 2 Reduced ferredoxin + Succinyl-CoA + CO2 + 2 H+ <=> 2 Oxidized ferredoxin + 2-Oxoglutarate + CoA (R01197, EC 1.2.7.11, 1.2.7.3). Catalysed by 2-oxoglutarate/2-oxoacid ferredoxin oxidoreductase subunit alpha: O0235_12830; 2-oxoglutarate/2-oxoacid ferredoxin oxidoreductase subunit beta: O0235_12835.
2-Oxoglutarate => Succinyl-CoA. 2-Oxoglutarate + CoA + NAD+ <=> Succinyl-CoA + CO2 + NADH + H+ (R08549, EC 1.2.1.105). Catalysed by dihydrolipoyl dehydrogenase: lpdA (O0235_01230).
2-Oxoadipate => Glutaryl-CoA. 2-Oxoadipate + CoA + NAD+ <=> Glutaryl-CoA + CO2 + NADH + H+ (R01933, EC 1.2.1.-). Catalysed by dihydrolipoyl dehydrogenase: lpdA.
2-Oxoadipate <=> L-2-Aminoadipate. L-2-Aminoadipate + 2-Oxoglutarate <=> 2-Oxoadipate + L-Glutamate (R01939, EC 2.6.1.39). Catalysed by 2-aminoadipate transaminase: O0235_14175.
Pyruvate => Acetyl-CoA. Pyruvate + CoA + NAD+ <=> Acetyl-CoA + CO2 + NADH + H+ (R00209, EC 1.2.1.104). Catalysed by pyruvate dehydrogenase E1 component subunit beta: O0235_01250; dihydrolipoyl dehydrogenase: lpdA; pyruvate dehydrogenase E2 component (dihydrolipoyllysine-residue acetyltransferase): O0235_01255, O0235_05950.
Pyruvate => Acetyl-CoA. 2 Reduced ferredoxin + Acetyl-CoA + CO2 + 2 H+ <=> 2 Oxidized ferredoxin + Pyruvate + CoA (R01196, EC 1.2.7.11). Catalysed by 2-oxoglutarate/2-oxoacid ferredoxin oxidoreductase subunit alpha: O0235_12830; 2-oxoglutarate/2-oxoacid ferredoxin oxidoreductase subunit beta: O0235_12835.
3-Methyl-2-oxobutanoic acid => 2-Methylpropanoyl-CoA. 3-Methyl-2-oxobutanoic acid + CoA + NAD+ <=> 2-Methylpropanoyl-CoA + CO2 + NADH + H+ (R01210, EC 1.2.1.25). Catalysed by dihydrolipoyl dehydrogenase: lpdA.
2-Oxobutanoate <=> (S)-2-Aminobutanoate. (S)-2-Aminobutanoate + 2-Oxoglutarate <=> 2-Oxobutanoate + L-Glutamate (R10991, EC 2.6.1.42). Catalysed by branched-chain amino acid aminotransferase: O0235_13655.
(S)-3-Methyl-2-oxopentanoic acid => (S)-2-Methylbutanoyl-CoA. (S)-3-Methyl-2-oxopentanoic acid + CoA + NAD+ <=> (S)-2-Methylbutanoyl-CoA + CO2 + NADH + H+ (R03171, EC 1.2.1.25). Catalysed by dihydrolipoyl dehydrogenase: lpdA.
alpha-Isopropylmalate => (2R,3S)-3-Isopropylmalate. (2R,3S)-3-Isopropylmalate <=> alpha-Isopropylmalate (R10170, EC 4.2.1.33). Catalysed by 3-isopropylmalate/(R)-2-methylmalate dehydratase large subunit: leuC; 3-isopropylmalate/(R)-2-methylmalate dehydratase small subunit: leuD.
(2R,3S)-3-Isopropylmalate => 4-Methyl-2-oxopentanoate. (2R,3S)-3-Isopropylmalate + NAD+ <=> 4-Methyl-2-oxopentanoate + CO2 + NADH + H+ (R10052, EC 1.1.1.85). Catalysed by 3-isopropylmalate dehydrogenase: leuB.
4-Methyl-2-oxopentanoate <=> L-Leucine. L-Leucine + 2-Oxoglutarate <=> 4-Methyl-2-oxopentanoate + L-Glutamate (R01090, EC 2.6.1.42). Catalysed by branched-chain amino acid aminotransferase: O0235_13655.
4-Methyl-2-oxopentanoate => 3-Methylbutanoyl-CoA. 4-Methyl-2-oxopentanoate + CoA + NAD+ <=> 3-Methylbutanoyl-CoA + CO2 + NADH + H+ (R01651, EC 1.2.1.25). Catalysed by dihydrolipoyl dehydrogenase: lpdA.
L-Alanine <=> Pyruvate. L-Alanine + Glyoxylate <=> Pyruvate + Glycine (R00369, EC 2.6.1.44, 2.6.1.-). Catalysed by alanine-glyoxylate transaminase / serine-glyoxylate transaminase / serine-pyruvate transaminase: O0235_11315; 2-aminoadipate transaminase: O0235_14175.
2-(2'-Methylthio)ethylmalic acid <=> 3-(2'-Methylthio)ethylmalic acid (R08620, EC 4.2.1.170). Catalysed by 3-isopropylmalate/(R)-2-methylmalate dehydratase large subunit: leuC.
Links 2-Oxo-5-methylthiopentanoic acid and Homomethionine. 2-Oxo-5-methylthiopentanoic acid + L-Amino acid <=> Homomethionine + 2-Oxo acid (R08622, EC 2.6.1.-). Catalysed by branched-chain amino acid aminotransferase: O0235_13655.
2-(3'-Methylthio)propylmalic acid <=> 3-(3'-Methylthio)propylmalic acid (R08624, EC 4.2.1.170). Catalysed by 3-isopropylmalate/(R)-2-methylmalate dehydratase large subunit: leuC.
Links 2-Oxo-6-methylthiohexanoic acid and Dihomomethionine. 2-Oxo-6-methylthiohexanoic acid + L-Amino acid <=> Dihomomethionine + 2-Oxo acid (R08626, EC 2.6.1.-). Catalysed by branched-chain amino acid aminotransferase: O0235_13655.
2-(4'-Methylthio)butylmalic acid <=> 3-(4'-Methylthio)butylmalic acid (R08628, EC 4.2.1.170). Catalysed by 3-isopropylmalate/(R)-2-methylmalate dehydratase large subunit: leuC.
2-(5'-Methylthio)pentylmalic acid <=> 3-(5'-Methylthio)pentylmalic acid (R08634, EC 4.2.1.170). Catalysed by 3-isopropylmalate/(R)-2-methylmalate dehydratase large subunit: leuC.
2-(6'-Methylthio)hexylmalic acid <=> 3-(6'-Methylthio)hexylmalic acid (R08641, EC 4.2.1.170). Catalysed by 3-isopropylmalate/(R)-2-methylmalate dehydratase large subunit: leuC.
2-(7'-Methylthio)heptylmalic acid <=> 3-(7'-Methylthio)heptylmalic acid (R08645, EC 4.2.1.170). Catalysed by 3-isopropylmalate/(R)-2-methylmalate dehydratase large subunit: leuC.

Modules complete in this genome:
Valine/isoleucine biosynthesis, pyruvate => valine / 2-oxobutanoate => isoleucine (M00019)
Ornithine biosynthesis, glutamate => ornithine (M00028)
Citrate cycle, second carbon oxidation, 2-oxoglutarate => oxaloacetate (M00011)
Leucine biosynthesis, 2-oxoisovalerate => 2-oxoisocaproate (M00432)
